One subsystem of Path2Models BMID000000140712, a genome-scale metabolic model of Neisseria meningitidis serogroup B (strain MC58): 14 reactions and 16 genes.
The model assigns no subsystems; reactions are grouped by the KEGG pathway of their KEGG reaction, so a group may be only a fragment of its pathway. Arrows are two-way because the pipeline did not curate directions.

reaction | equation | compartment | EC | gene rule | PMID
Succinate-semialdehyde:NADP+ oxidoreductase | 2 H(+) + succinate(2-) + NADPH ⇌ 4-oxobutanoate + H2O + NADP(+) | intracellular | 1.2.1.16, 1.2.1.79 | NMB1488 or MetaCyc_GHGG_1528_MONOMER | -
Succinate-semialdehyde:NAD+ oxidoreductase | 2 H(+) + NADH(2-) + succinate(2-) ⇌ 4-oxobutanoate + H2O + NAD(+) | intracellular | 1.2.1.16, 1.2.1.24 | NMB1488 | -
3,4-dihydroxyphenylethyleneglycol:NAD+ oxidoreductase | 3,4-dihydroxyphenylethyleneglycol + NAD(+) ⇌ H(+) + NADH(2-) + 3,4-dihydroxymandelaldehyde | intracellular | 1.1.1.1 | NMB0546 or NMB1304 or NMB1395 or MetaCyc_GHGG_630_MONOMER or MetaCyc_GHGG_1342_MONOMER or MetaCyc_GHGG_1433_MONOMER or MetaCyc_GHGG_572_MONOMER | -
4-hydroxyphenylacetate,NADH:oxygen oxidoreductase (3-hydroxylating) | H2O + (3,4-dihydroxyphenyl)acetate + NAD(+) ⇌ H(+) + NADH(2-) + dioxygen + 4-hydroxyphenylacetate | intracellular | 1.14.14.9 | NMB1842 | -
3-Hydroxyphenylacetate,NADH:oxygen oxidoreductase (3-hydroxylating) | H2O + (3,4-dihydroxyphenyl)acetate + NAD(+) ⇌ H(+) + NADH(2-) + 3-hydroxyphenylacetate + dioxygen | intracellular | 1.14.14.9 | NMB1842 | -
4-Hydroxyphenylethanol:NAD+ oxidoreductase | H(+) + NADH(2-) + (4-hydroxyphenyl)acetaldehyde ⇌ 2-(4-hydroxyphenyl)ethanol + NAD(+) | intracellular | 1.1.1.1, 1.1.1.90 | MetaCyc_GHGG_630_MONOMER or MetaCyc_GHGG_1342_MONOMER or MetaCyc_GHGG_1433_MONOMER or MetaCyc_GHGG_572_MONOMER | -
5-carboxymethyl-2-hydroxymuconic-semialdehyde:NAD+ oxidoreductase | 2 H(+) + NADH(2-) + (3E)-5-oxopent-3-ene-1,2,5-tricarboxylate ⇌ 5-Carboxymethyl-2-hydroxymuconic semialdehyde + H2O + NAD(+) | intracellular | 1.1.1.312, 1.2.1.45, 1.2.1.60 | MetaCyc_GHGG_1528_MONOMER | -
3,4-Dihydroxyphenylacetate:oxygen 2,3-oxidoreductase (decyclizing) | H(+) + 5-Carboxymethyl-2-hydroxymuconic semialdehyde ⇌ dioxygen + (3,4-dihydroxyphenyl)acetate | intracellular | 1.13.11.15 | - | -
L-Tyrosine:oxygen oxidoreductase (deaminating) | H(+) + H2O + dioxygen + L-tyrosine zwitterion ⇌ H(+) + NH4(+) + 3-(4-hydroxyphenyl)pyruvate + hydrogen peroxide | intracellular | 1.4.3.2 | NMB0540 or NMB1582 or NMB1678 | -
L-tyrosine:2-oxoglutarate aminotransferase | 2-oxoglutarate + L-tyrosine zwitterion ⇌ 3-(4-hydroxyphenyl)pyruvate + L-glutamate | intracellular | 2.6.1.1, 2.6.1.5, 2.6.1.57, 2.6.1.9 | NMB0540 or NMB1582 or NMB1678 or MetaCyc_GHGG_566_MONOMER or MetaCyc_GHGG_1733_MONOMER | -
L-tyrosine:pyruvate aminotransferase | pyruvate + L-tyrosine zwitterion ⇌ 3-(4-hydroxyphenyl)pyruvate + L-alanine zwitterion | intracellular | 2.6.1.58 | NMB0540 or NMB1582 or NMB1678 | -
4-hydroxy-2-oxo-heptandioate succinate semialdehyde-lyase (pyruvate-forming) | 4-oxobutanoate + pyruvate ⇌ 4-hydroxy-2-ketopimelate | intracellular | 4.1.2.-, 4.1.2.n4 | - | -
R04895 | 2-oxohept-3-enedioate + H2O ⇌ 4-hydroxy-2-ketopimelate | intracellular | 4.2.1.- | - | -
R03943 | H(+) + S-adenosyl-L-homocysteine + Hordenine ⇌ S-adenosyl-L-methionine + N-methyltyraminium | intracellular | 2.1.1.- | NMB1441 | -

Genes: NMB1488, MetaCyc_GHGG_1528_MONOMER, NMB0546, NMB1304, NMB1395, MetaCyc_GHGG_630_MONOMER, MetaCyc_GHGG_1342_MONOMER, MetaCyc_GHGG_1433_MONOMER, MetaCyc_GHGG_572_MONOMER, NMB1842, NMB0540, NMB1582, NMB1678, MetaCyc_GHGG_566_MONOMER, MetaCyc_GHGG_1733_MONOMER, NMB1441

Subsystem: Tyrosine metabolism